One subsystem of AGORA2 Helicobacter pylori Hp A 6, a genome-scale metabolic model of Helicobacter pylori Hp A 6, version 2.01: 3 reactions and 4 genes.
Reactions are grouped by the subsystem they have in other AGORA2 strains.

- 4-Aminobutanal + H2O + NAD+ → 4-Aminobutanoate + 2 H+ + NADH in the cytoplasm. Aminobutyraldehyde Dehydrogenase (EC 1.2.1.-, 1.2.1.19, 1.2.1.3), encoded by WP_000860886.1 or DV51_RS08510.
- L-aspartate + H+ → beta-alanine + CO2 in the cytoplasm. Aspartate 1-Decarboxylase (EC 4.1.1.11, 4.1.1.15), encoded by 992052.3.92.peg.
- Anserine + H2O ⇌ 3-Methylhistidine + beta-alanine in the cytoplasm. beta-Alanyl-N(pai)-methyl-L-histidine hydrolase, encoded by DV51_RS07760.

Genes: WP_000860886.1, DV51_RS08510, 992052.3.92.peg, DV51_RS07760

Subsystem: Beta-alanine metabolism